Exchange/demand reaction in Bacillus cereus VD142
Subsystem of AGORA2 Bacillus cereus VD142, a genome-scale metabolic model of Bacillus cereus VD142, version 2.01. It holds 200 reactions and 132 genes.

reaction | equation | compartment | EC | gene rule | PMID
DM_atp_c_: Demand for ATP, Cytosolic | ATP + H2O → ADP + H+ + phosphate | cytosol | - | - | -
dreplication: DNA replication | → DNA replication | cytosol | - | unknown gene and (IC3_RS12730 or WP_002088435.1) and (WP_002089965.1 or IC3_RS19725) and IC3_RS11665 and (WP_000981963.1 or IC3_RS06490 or IC3_RS19805 or WP_002085936.1) and IC3_RS26095 and IC3_RS14050 and (WP_033708486.1 or IC3_RS19705) and IC3_RS26090 and IC3_RS15320 and IC3_RS09965 and IC3_RS19630 and (WP_002015179.1 or IC3_RS13910) and IC3_RS12735 and unknown gene and IC3_RS28520 and (IC3_RS19390 or IC3_RS19720) and IC3_RS11770 and (IC3_RS10760 or IC3_RS01155 or IC3_RS07250 or IC3_RS03625) and (WP_002088184.1 or IC3_RS11590) and IC3_RS09970 and IC3_RS15195 and (WP_002089969.1 or IC3_RS19700) | -
pbiosynthesis: Protein biosynthesis | → Protein biosynthesis | cytosol | - | IC3_RS15560 and IC3_RS28065 and IC3_RS28280 and IC3_RS28485 and IC3_RS15105 and IC3_RS11715 and IC3_RS26160 and IC3_RS19825 and IC3_RS13775 and IC3_RS11625 and IC3_RS28075 and IC3_RS28010 and (WP_002014498.1 or IC3_RS11760 or IC3_RS09645) and IC3_RS15100 and (IC3_RS06570 or IC3_RS14420) and IC3_RS28025 and (IC3_RS17880 or IC3_RS19665) and IC3_RS15095 and IC3_RS19730 and IC3_RS28070 and IC3_RS15170 and IC3_RS28035 and IC3_RS28100 and IC3_RS11465 and IC3_RS15175 and IC3_RS27965 and (IC3_RS15185 or IC3_RS07300) and (WP_002091569.1 or IC3_RS28350) and IC3_RS11645 and IC3_RS26155 and IC3_RS28155 and IC3_RS28095 and IC3_RS28045 and IC3_RS12050 and IC3_RS28165 and IC3_RS28125 and IC3_RS28215 and IC3_RS27975 and IC3_RS14425 and IC3_RS14695 and IC3_RS14620 and IC3_RS28080 and IC3_RS27940 and IC3_RS28015 and IC3_RS26165 and IC3_RS28105 and IC3_RS27935 and IC3_RS28040 and unknown gene and IC3_RS14630 and unknown gene and IC3_RS19800 and IC3_RS28110 and (IC3_RS20380 or IC3_RS06525) and IC3_RS14355 and IC3_RS11560 and IC3_RS15975 and IC3_RS19810 and IC3_RS27985 and IC3_RS28055 and IC3_RS28050 and (IC3_RS08845 or IC3_RS02010) and (IC3_RS06545 or IC3_RS11910) and IC3_RS28205 and IC3_RS28020 and IC3_RS28130 and IC3_RS13980 and IC3_RS28090 and IC3_RS28160 and (IC3_RS15575 or IC3_RS21675) and unknown gene and IC3_RS28085 and IC3_RS28030 and IC3_RS14045 and IC3_RS20525 and IC3_RS27980 and IC3_RS28060 | -
rtranscription: RNA transcription | → RNA transcription | cytosol | - | (WP_002063411.1 or IC3_RS11670) and (WP_002089963.1 or IC3_RS19735) and IC3_RS11630 and IC3_RS19865 and IC3_RS27970 and IC3_RS28140 and IC3_RS11505 and IC3_RS28145 and (WP_000764062.1 or IC3_RS13905) and unknown gene and IC3_RS19860 and unknown gene and IC3_RS03765 | -
Boundary reactions, cytosol, leaves the system: 2-(Hydroxymethyl)phenol; 4-Hydroxy-benzyl alcohol; 5-deoxyribose; 5-Methylthio-D-ribose; S-Adenosyl-4-methylthio-2-oxobutanoate; Hydroquinone; Sodium; Biotin; 5-Deoxyadenosine; teichuronic acid (GlcA + GalNac, 45 repeating unit); [ThiS protein].
Boundary reactions, cytosol, both ways: 4,5-dihydroxy-2,3-pentanedione; Produced biomass; Peptidoglycan polymer (n-1 subunits); Sulfur; Thiocarboxy-[ThiS protein].
Boundary reactions, extracellular space, both ways: 2-Hydroxyphenylacetate; 2-Oxobutanoate; 4-Aminobutanoate; 5-Aminosalicylic Acid (Mesalamine); 5-Fluorouracil; 7-Aminoclonazepam; chenodeoxycholate; Tyr-194 of apo-glycogenin protein (primer for glycogen synthesis); Acetate; N-Acetyl-5-Aminosalicylic Acid; Acetoacetate; Acetaldehyde; N-acetyl-D-glucosamine; N-Acetylisoniazid; (R)-Acetoin; Adenosine; Adenosylcobalamin; D-alanine; L-alanine; L-alanyl-L-aspartate; L-alanyl-L-glutamine; L-alanyl-L-glutamate; L-alanylglycine; L-alanyl-L-histidine; L-alanyl-L-leucine; L-alanyl-L-threonine; 7-Amino Nitrozepam; L-arabinose; Arbutin; L-arginine; Arsenobetaine; L-asparagine; arsenite; arsenate; L-aspartate; (R)-3-hydroxybutyrate; R R 2 3 Butanediol; Biotin; Butyrate; benzoate; Benzamide; calcium(2+); Cadmium; cellobiose; L-cysteinylglycine; Chloramphenicol; Choline; Cholate; Citrate; Chloride; Carbon dioxide; Co2+; crotonobetaine; Cu2+; L-cysteine; Clonazepam; deoxycholic acid; Dextrin; Gemcitabine; 2,2-Difluorodeoxyuridine; glycochenodeoxycholate; 2-deoxy-D-ribose; Ethanol; 5-Fluorocytosine; Fe2+; Fe3+; Ferrichrome; Folate; Formate; D-Fructose; galactitol; D-Glucosamine; gamma-butyrobetaine; glycolaldehyde; glycocholate; D-glucose; D-gluconate; L-glutamine; L-glutamate; Glycine; Glycyl-L-asparagine; Glycyl-L-aspartate; glycine betaine; Glycerol; Glycerol 3-phosphate; Gly-Cys; Glycyl-L-glutamine; Glycyl-L-glutamate; glycogen, structure 2 (glycogenin-1,6-{7[1,4-Glc], 4[1,4-Glc]}); glycogen, structure 4 (glycogenin-1,6-{2[1,4-Glc], [1,4-Glc]}); glycogen, structure 5 (glycogenin-2[1,4-Glc]); Glycylleucine; Glycyl-L-methionine; Glycylphenylalanine; Glycylproline; Glycyl-L-tyrosine; proton; Water; Hydrogen sulfide; Hg2+; L-histidine; Hypoxanthine; L-isoleucine; Isoniazid; potassium; Kestose (2 fru, 1 glc inulin-type fructo-oligosaccharide); Kestopentaose (4 fru, 1 glc inulin-type fructo-oligosaccharide); Kestotetraose (3 fru, 1 glc inulin-type fructo-oligosaccharide); D-lactate; L-lactate; L-leucine; L-lysine; Maltose; Maltohexaose; maltotriose; D-Mannose; methanol; D-Methionine; L-methionine; L-methionyl-L-alanine; L-methionine-R-sulfoxide; L-Methionine Sulfoxide; magnesium; Mn2+; D-Mannitol; Molybdate; Menaquinone 7; Menaquinone 8; Sodium; Nicotinate; Nitrosochloramphenicol; Ammonium; nickel; NMN; Nitrite; Nitrate; Nitrazepam, Benzalin, Neozepam; O2; Ornithine; Orotate; oxalate(2-); Lead; L-phenylalanine; Protoheme; hydrogenphosphate; Pimelate; (R)-Pantothenate; Diphosphate; L-proline; Putrescine.
Boundary reactions, extracellular space, both ways: Pyruvate; R406; R788 (Fostamatinib); D-ribose; Riboflavin; Salicin; D-glucitol; D-serine; L-serine; sulfate; Spermidine; starch, structure 1 (1,6-{7[1,4-Glc], 4[1,4-Glc]}); starch, structure 2 (1,6-{2[1,4-Glc], [1,4-Glc]}); Succinate; Sucrose; Taurine; taurocholate; taurochenodeoxycholate; Taurodeoxycholic acid; Thiamin; L-threonine; Trehalose; L-tryptophan; thiosulfate(2-); L-tyrosine; uracil; Urea; L-valine; Xanthine; Zinc.

Genes: IC3_RS12730, WP_002088435.1, WP_002089965.1, IC3_RS19725, IC3_RS11665, WP_000981963.1, IC3_RS06490, IC3_RS19805, WP_002085936.1, IC3_RS26095, IC3_RS14050, WP_033708486.1, IC3_RS19705, IC3_RS26090, IC3_RS15320, IC3_RS09965, IC3_RS19630, WP_002015179.1, IC3_RS13910, IC3_RS12735, IC3_RS28520, IC3_RS19390, IC3_RS19720, IC3_RS11770, IC3_RS10760, IC3_RS01155, IC3_RS07250, IC3_RS03625, WP_002088184.1, IC3_RS11590, IC3_RS09970, IC3_RS15195, WP_002089969.1, IC3_RS19700, IC3_RS15560, IC3_RS28065, IC3_RS28280, IC3_RS28485, IC3_RS15105, IC3_RS11715, IC3_RS26160, IC3_RS19825, IC3_RS13775, IC3_RS11625, IC3_RS28075, IC3_RS28010, WP_002014498.1, IC3_RS11760, IC3_RS09645, IC3_RS15100, IC3_RS06570, IC3_RS14420, IC3_RS28025, IC3_RS17880, IC3_RS19665, IC3_RS15095, IC3_RS19730, IC3_RS28070, IC3_RS15170, IC3_RS28035, IC3_RS28100, IC3_RS11465, IC3_RS15175, IC3_RS27965, IC3_RS15185, IC3_RS07300, WP_002091569.1, IC3_RS28350, IC3_RS11645, IC3_RS26155, IC3_RS28155, IC3_RS28095, IC3_RS28045, IC3_RS12050, IC3_RS28165, IC3_RS28125, IC3_RS28215, IC3_RS27975, IC3_RS14425, IC3_RS14695, IC3_RS14620, IC3_RS28080, IC3_RS27940, IC3_RS28015, IC3_RS26165, IC3_RS28105, IC3_RS27935, IC3_RS28040, IC3_RS14630, IC3_RS19800, IC3_RS28110, IC3_RS20380, IC3_RS06525, IC3_RS14355, IC3_RS11560, IC3_RS15975, IC3_RS19810, IC3_RS27985, IC3_RS28055, IC3_RS28050, IC3_RS08845, IC3_RS02010, IC3_RS06545, IC3_RS11910, IC3_RS28205, IC3_RS28020, IC3_RS28130, IC3_RS13980, IC3_RS28090, IC3_RS28160, IC3_RS15575, IC3_RS21675, IC3_RS28085, IC3_RS28030, IC3_RS14045, IC3_RS20525, IC3_RS27980, IC3_RS28060, WP_002063411.1, IC3_RS11670, WP_002089963.1, IC3_RS19735, IC3_RS11630, IC3_RS19865, IC3_RS27970, IC3_RS28140, IC3_RS11505, IC3_RS28145, WP_000764062.1, IC3_RS13905, IC3_RS19860, IC3_RS03765